Miscellaneous in Bacillus cereus BAG6O 2
Subsystem of AGORA2 Bacillus cereus BAG6O 2, a genome-scale metabolic model of Bacillus cereus BAG6O 2, version 2.01. It holds 19 reactions and 53 genes.

- alpha-Amino acid + H2O + NADP+ ⇌ 2-Oxocarboxylate + NADPH + Ammonium in the cytosol. alpha-amino acid:NADP+ oxidoreductase (deaminating), encoded by WP_002111731.1 or IEM_RS08320.
- H2O + L-2-Amino acid + NAD+ ⇌ 2-Oxocarboxylate + NADH + Ammonium in the cytosol. L-amino-aicd:NAD+ oxidoreductase (deaminating), encoded by IEM_RS08320 or WP_002111731.1.
- 2-Oxocarboxylate + H+ ⇌ Aldehyde + CO2 in the cytosol. 2-Oxo-acid carboxy-lyase, encoded by IEM_RS01125.
- Primary alcohol + NAD+ ⇌ Aldehyde + H+ + NADH in the cytosol. primary_alcohol:NAD+ oxidoreductase, encoded by IEM_RS01375 or IEM_RS15575 or IEM_RS09340 or WP_002202905.1 or WP_002110186.1 or WP_002202165.1 or WP_002111021.1.
- D-Amino acid + H+ + Pyruvate ⇌ 2-Oxocarboxylate + D-alanine in the cytosol. D-Amino acid:pyruvate aminotransferase, encoded by WP_002202140.1 or WP_002112937.1.
- ADP + beta-L-Aldose 1-phosphate ⇌ ADP-aldose + phosphate in the cytosol. ADP:alpha-D-aldose-1-phosphate adenylyltransferase, encoded by WP_002158655.1.
- Amide + H2O ⇌ R total + Ammonium in the cytosol. Amide hydrolase, encoded by (WP_002113789.1 or IEM_RS23545 or WP_002202117.1 or IEM_RS15460) or WP_002203192.1 or (WP_002110586.1 or IEM_RS01665 or IEM_RS03055 or WP_002110248.1 or WP_002110845.1 or IEM_RS04210).
- 2,3-bisphosphonato-D-glycerate(5-) + ATP + H+ ⇌ ADP + Cyclic 2,3-bisphospho-D-glycerate + phosphate in the cytosol. cyclic 2,3-diphosphoglycerate synthase, encoded by WP_000488386.1 or IEM_RS21925.
- 2-Deoxyribonucleoside triphosphate + H2O + Oxidized thioredoxin ⇌ Ribonucleoside triphosphate + Reduced thioredoxin in the cytosol. 2-Deoxyribonucleoside triphosphate:oxydized-thioredoxin 2-oxidoreductase, encoded by WP_002111126.1.
- L-arginine + Glyceraldehyde 3-phosphate ⇌ H+ + L-N2-(2-Carboxyethyl)arginine + phosphate in the cytosol. D-Glyceraldehyde 3-phosphate phosphatase, encoded by IEM_RS13655 or WP_002113063.1 or WP_002068497.1 or IEM_RS13900.
- CO2 + H2O ⇌ H+ + Bicarbonate in the cytosol. Carboxylic Acid Dissociation (EC 4.2.1.1), encoded by IEM_RS26955 or IEM_RS12745 or WP_002112461.1 or WP_000926491.1 or IEM_RS11370 or WP_002114501.1. MetaNetX MNXR2856.
- Peptidylproline-(Omega=0) ⇌ Peptidylproline-(Omega=180) in the cytosol. Peptidylproline Cis-Trans-Isomerase (EC 5.2.1.8), encoded by WP_002202880.1 or WP_002114482.1 or WP_002202783.1 or WP_002202103.1. Rhea 16240; KEGG R04273.
- 2-Hydroxymethylnaphthalene + NAD+ ⇌ 2-Naphthaldehyde + H+ + NADH in the cytosol. alcohol:NAD+ oxidoreductase, encoded by IEM_RS15575 or IEM_RS01375 or IEM_RS09340 or WP_002111021.1 or WP_002110186.1 or WP_002202905.1 or WP_002202165.1.
- 1-Hydroxymethylnaphthalene + NAD+ ⇌ 1-Naphthaldehyde + H+ + NADH in the cytosol. alcohol:NAD+ oxidoreductase, encoded by IEM_RS01375 or IEM_RS15575 or IEM_RS09340 or WP_002202905.1 or WP_002110186.1 or WP_002202165.1 or WP_002111021.1.
- [Acetyl-CoA carboxylase] phosphate + H2O ⇌ [Acetyl-CoA carboxylase] + H+ + phosphate in the cytosol. [Acetyl-CoA carboxylase] phosphate phosphohydrolase, encoded by WP_002110903.1 or WP_002113050.1.
- Hydrogen peroxide + methanol → formaldehyde + 2 H2O in the cytosol. Peroxidase (Multiple Substrates) (EC 1.11.1.21, 1.11.1.6, 1.11.1.7), encoded by WP_002202803.1 or IEM_RS20725 or WP_002114641.1 or IEM_RS27305 or IEM_RS11245 or WP_002110536.1 or IEM_RS02855. Rhea 30694; KEGG R00602; MetaNetX MNXR103159.
- Secondary alcohol + NAD+ ⇌ H+ + Ketone + NADH in the cytosol. Secondary_alcohol:NAD+ oxidoreductase, encoded by IEM_RS09340 or IEM_RS15575 or IEM_RS01375 or WP_002111021.1 or WP_002202165.1 or WP_002202905.1 or WP_002110186.1.
- D-tagatofuranose 6-phosphate(2-) + CTP ⇌ D-tagatofuranose 1,6-bisphosphate(4-) + CDP + H+ in the cytosol. CTP:D-Tagatose 6-Phosphate 1-Phosphotransferase, encoded by IEM_RS14770 or WP_002009621.1 or IEM_RS14775. MetaNetX MNXR105355.
- D-tagatofuranose 6-phosphate(2-) + ITP(3-) ⇌ D-tagatofuranose 1,6-bisphosphate(4-) + H+ + IDP(3-) in the cytosol. ITP:D-Tagatose 6-Phosphate 1-Phosphotransferase, encoded by IEM_RS14770 or WP_002009621.1 or IEM_RS14775. MetaNetX MNXR105356.